One subsystem of Path2Models BMID000000140614, a genome-scale metabolic model of Lactobacillus brevis (strain ATCC 367 / JCM 1170): 34 reactions and 39 genes.
The model assigns no subsystems; reactions are grouped by the KEGG pathway of their KEGG reaction, so a group may be only a fragment of its pathway. Arrows are two-way because the pipeline did not curate directions.

1. (S)-malate hydro-lyase (fumarate-forming), EC 4.2.1.2
   H2O + fumarate(2-) ⇌ (S)-malate  (intracellular)
   Genes: LVIS_0714 or MetaCyc_GJ8S_714_MONOMER

2. (S)-malate:NAD+ oxidoreductase (decarboxylating), EC 1.1.1.38, 1.1.1.39, 1.1.1.40, 4.1.1.3
   NAD(+) + (S)-malate ⇌ NADH(2-) + CO(2) + pyruvate  (intracellular)
   Genes: LVIS_2203 or MetaCyc_GJ8S_1406_MONOMER or MetaCyc_GJ8S_2203_MONOMER

3. pyruvate:thiamin diphosphate acetaldehydetransferase (decarboxylating), EC 1.2.4.1, 2.2.1.6, 4.1.1.1
   H(+) + H(+) + pyruvate + Thiamine diphosphate ⇌ CO(2) + 2-Hydroxyethyl-ThPP  (intracellular)
   Genes: LVIS_1409 or LVIS_1410 or LVIS_0491 or LVIS_1407 or LVIS_1408

4. R03270, EC 1.2.4.1
   H(+) + [Dihydrolipoyllysine-residue acetyltransferase] S-acetyldihydrolipoyllysine + Thiamine diphosphate ⇌ 2-Hydroxyethyl-ThPP + Enzyme N6-(lipoyl)lysine  (intracellular)
   Genes: LVIS_1409 or LVIS_1410 or LVIS_1407 or LVIS_1408

5. enzyme N6-(dihydrolipoyl)lysine:NAD+ oxidoreductase, EC 1.8.1.4
   H(+) + NADH(2-) + Enzyme N6-(lipoyl)lysine ⇌ dihydrolipoylprotein + NAD(+)  (intracellular)
   Genes: LVIS_1407 or LVIS_1408 or LVIS_1409 or LVIS_1410

6. acetyl-CoA:enzyme N6-(dihydrolipoyl)lysine S-acetyltransferase, EC 2.3.1.12
   dihydrolipoylprotein + acetyl-CoA(4-) ⇌ CoA + [Dihydrolipoyllysine-residue acetyltransferase] S-acetyldihydrolipoyllysine  (intracellular)
   Genes: LVIS_1408 or LVIS_1407 or LVIS_1409 or LVIS_1410

7. (S)-Lactate:NAD+ oxidoreductase, EC 1.1.1.27
   H(+) + NADH(2-) + pyruvate ⇌ (S)-lactate + NAD(+)  (intracellular)
   Genes: LVIS_0514 or MetaCyc_GJ8S_201_MONOMER or MetaCyc_GJ8S_514_MONOMER or MetaCyc_GJ8S_1406_MONOMER

8. (S)-Lactate:ferricytochrome-c 2-oxidoreductase, EC 1.1.2.3
   2 H(+) + pyruvate + 2 ferrocytochrome c ⇌ (S)-lactate + 2 ferricytochrome c  (intracellular)
   Genes: LVIS_0514

9. (S)-Lactate:oxaloacetate oxidoreductase, EC 1.1.99.7
   pyruvate + (S)-malate ⇌ (S)-lactate + oxaloacetate  (intracellular)
   Genes: LVIS_0514

10. (S)-lactaldehyde:NAD+ oxidoreductase, EC 1.2.1.-, 1.2.1.21, 1.2.1.22
   H2O + (S)-lactaldehyde + NAD(+) ⇌ 2 H(+) + NADH(2-) + (S)-lactate  (intracellular)

11. acetaldehyde:NAD+ oxidoreductase (CoA-acetylating), EC 1.2.1.10
   H(+) + NADH(2-) + acetyl-CoA(4-) ⇌ CoA + acetaldehyde + NAD(+)  (intracellular)
   Genes: LVIS_0119 or MetaCyc_GJ8S_119_MONOMER

12. Acetaldehyde:NAD+ oxidoreductase, EC 1.17.1.4, 1.2.1.18, 1.2.1.19, 1.2.1.21, 1.2.1.22, 1.2.1.24, 1.2.1.28, 1.2.1.3, 1.2.1.31, 1.2.1.32, 1.2.1.36, 1.2.1.39, 1.2.1.41, 1.2.1.46, 1.2.1.47, 1.2.1.48, 1.2.1.5, 1.2.1.69, 1.2.1.8, 1.5.1.12
   H2O + acetaldehyde + NAD(+) ⇌ 2 H(+) + NADH(2-) + acetate  (intracellular)
   Genes: MetaCyc_GJ8S_323_MONOMER

13. ATP:acetate phosphotransferase, EC 2.7.2.1, 2.7.2.15
   acetyl phosphate(2-) + ADP ⇌ acetate + ATP  (intracellular)
   Genes: LVIS_0129 or LVIS_1190 or LVIS_1601 or MetaCyc_GJ8S_129_MONOMER or MetaCyc_GJ8S_1190_MONOMER or MetaCyc_GJ8S_1601_MONOMER

14. Acetyl phosphate phosphohydrolase, EC 3.6.1.7
   H2O + acetyl phosphate(2-) ⇌ H(+) + acetate + phosphate  (intracellular)
   Genes: LVIS_1014

15. diphosphate:acetate phosphotransferase, EC 2.7.2.12
   acetyl phosphate(2-) + phosphate ⇌ diphosphate(3-) + acetate  (intracellular)
   Genes: LVIS_0129 or LVIS_1190 or LVIS_1601

16. diphosphate:oxaloacetate carboxy-lyase (transphosphorylating;phosphoenolpyruvate-forming), EC 4.1.1.38
   CO(2) + phosphoenolpyruvate + phosphate ⇌ diphosphate(3-) + oxaloacetate  (intracellular)
   Genes: MetaCyc_GJ8S_1915_MONOMER

17. (S)-malate:NADP+ oxidoreductase, EC 1.1.1.299, 1.1.1.82
   H(+) + oxaloacetate + NADPH ⇌ NADP(+) + (S)-malate  (intracellular)
   Genes: MetaCyc_GJ8S_1406_MONOMER or MetaCyc_GJ8S_2203_MONOMER

18. (S)-Malate:NADP+ oxidoreductase(oxaloacetate-decarboxylating), EC 1.1.1.38, 1.1.1.39, 1.1.1.40, 4.1.1.3
   CO(2) + pyruvate + NADPH ⇌ NADP(+) + (S)-malate  (intracellular)
   Genes: MetaCyc_GJ8S_1406_MONOMER or MetaCyc_GJ8S_2203_MONOMER

19. (S)-malate:NAD+ oxidoreductase, EC 1.1.1.299, 1.1.1.37, 1.1.1.38
   H(+) + NADH(2-) + oxaloacetate ⇌ NAD(+) + (S)-malate  (intracellular)
   Genes: MetaCyc_GJ8S_514_MONOMER

20. (R)-Lactate:NAD+ oxidoreductase, EC 1.1.1.28
   H(+) + NADH(2-) + pyruvate ⇌ (R)-lactate + NAD(+)  (intracellular)
   Genes: LVIS_0201 or LVIS_1352 or MetaCyc_GJ8S_201_MONOMER or MetaCyc_GJ8S_1352_MONOMER

21. (R)-Lactaldehyde:NAD+ 2-oxidoreductase, EC 1.2.1.21, 1.2.1.23
   H2O + NAD(+) + (R)-lactaldehyde ⇌ 2 H(+) + NADH(2-) + (R)-lactate  (intracellular)

22. GTP:oxaloacetate carboxy-lyase (adding GTP;phosphoenolpyruvate-forming), EC 4.1.1.32
   H(+) + oxaloacetate + GTP ⇌ CO(2) + GDP(2-) + phosphoenolpyruvate  (intracellular)
   Genes: MetaCyc_GJ8S_1915_MONOMER

23. Pyruvate:oxygen 2-oxidoreductase (phosphorylating), EC 1.2.3.3
   H(+) + pyruvate + dioxygen + phosphate ⇌ CO(2) + hydrogen peroxide + acetyl phosphate(2-)  (intracellular)
   Genes: LVIS_0313

24. acetyl-CoA:phosphate acetyltransferase, EC 2.3.1.8
   CoA + acetyl phosphate(2-) ⇌ acetyl-CoA(4-) + phosphate  (intracellular)
   Genes: LVIS_0674 or MetaCyc_GJ8S_674_MONOMER

25. Acetyl-CoA:acetyl-CoA C-acetyltransferase, EC 2.3.1.16, 2.3.1.9
   CoA + acetoacetyl-CoA(4-) ⇌ 2 acetyl-CoA(4-)  (intracellular)
   Genes: LVIS_2218

26. Acetyl-CoA:carbon-dioxide ligase (ADP-forming), EC 6.4.1.2
   H(+) + malonyl-CoA(5-) + ADP + phosphate ⇌ acetyl-CoA(4-) + ATP + bicarbonate  (intracellular)
   Genes: LVIS_0926 or LVIS_0927 or LVIS_0928 or LVIS_0930

27. Acetyl-CoA:formate C-acetyltransferase, EC 1.97.1.4, 2.3.1.54
   CoA + pyruvate ⇌ acetyl-CoA(4-) + formate  (intracellular)
   Genes: LVIS_1407 or LVIS_1408 or LVIS_1409 or LVIS_1410

28. pyruvate:ferredoxin 2-oxidoreductase (CoA-acetylating), EC 1.2.7.-, 1.2.7.1
   H(+) + CO(2) + reduced ferredoxin + acetyl-CoA(4-) ⇌ CoA + oxidized ferredoxin + pyruvate  (intracellular)
   Genes: LVIS_1407 or LVIS_1408 or LVIS_1409 or LVIS_1410

29. ATP:pyruvate 2-O-phosphotransferase, EC 2.7.1.40
   pyruvate + ATP ⇌ H(+) + ADP + phosphoenolpyruvate  (intracellular)
   Genes: LVIS_0765 or LVIS_1367 or MetaCyc_GJ8S_765_MONOMER

30. NTP:pyruvate O2-phosphotransferase, EC 2.7.1.40
   pyruvate + ribonucleoside triphosphate ⇌ ribonucleoside diphosphate + phosphoenolpyruvate  (intracellular)
   Genes: LVIS_0765

31. ATP:pyruvate,water phosphotransferase, EC 2.7.9.2
   H2O + pyruvate + ATP ⇌ 2 H(+) + AMP + phosphoenolpyruvate + phosphate  (intracellular)
   Genes: LVIS_0765

32. ATP:oxaloacetate carboxy-lyase (transphosphorylating;phosphoenolpyruvate-forming), EC 4.1.1.49
   CO(2) + ADP + phosphoenolpyruvate ⇌ ATP + oxaloacetate  (intracellular)
   Genes: MetaCyc_GJ8S_1915_MONOMER

33. acetyl-CoA:3-methyl-2-oxobutanoate C-acetyltransferase (thioester-hydrolysing, carboxymethyl-forming), EC 2.3.3.13, 4.1.3.12
   H2O + acetyl-CoA(4-) + 3-methyl-2-oxobutanoate ⇌ H(+) + CoA + (2S)-2-isopropylmalate(2-)  (intracellular)

34. (R)-S-Lactoylglutathione methylglyoxal-lyase (isomerizing), EC 4.4.1.5
   methylglyoxal + glutathione ⇌ (R)-S-lactoylglutathionate(1-)  (intracellular)
   Genes: LVIS_2160

Subsystem: Pyruvate metabolism